Fatty acid elongation in Dorea longicatena
Subsystem of 88431.0 (lanl/friendlyNets), a genome-scale metabolic model of Dorea longicatena. It holds 6 reactions and 1 gene.
The model file names no subsystems; reactions are grouped by the subsystem or pathway that their identifiers have in BiGG, VMH, KEGG or MetaCyc, so a group may be only a fragment of its pathway.

- Hexanoyl-CoA + Acetyl-CoA <=> 3-Oxooctanoyl-CoA + CoA in the cytosol. Hexanoyl-CoA:acetyl-CoA C-acyltransferase (EC 2.3.1.16), encoded by WP_117597616.1.
- Octanoyl-CoA + Acetyl-CoA <=> 3-Oxodecanoyl-CoA + CoA in the cytosol. Octanoyl-CoA:acetyl-CoA C-acyltransferase (EC 2.3.1.16), encoded by WP_117597616.1 or WP_117597616.1.
- Myristoyl-CoA + Acetyl-CoA <=> 3-Oxopalmitoyl-CoA + CoA in the cytosol. myristoyl-CoA:acetylCoA C-myristoyltransferase (EC 2.3.1.155, 2.3.1.16), encoded by WP_117597616.1.
- Decanoyl-CoA + Acetyl-CoA <=> 3-Oxododecanoyl-CoA + CoA in the cytosol. Decanoyl-CoA:acetyl-CoA C-acyltransferase (EC 2.3.1.16), encoded by WP_117597616.1 or WP_117597616.1.
- Acetyl-CoA + Butyryl-CoA <=> 3-Oxohexanoyl-CoA + CoA in the cytosol. butanoyl-CoA:acetyl-CoA C-butanoyltransferase (EC 2.3.1.16, 2.3.1.9), encoded by WP_117597616.1.
- Lauroyl-CoA + Acetyl-CoA <=> 3-Oxotetradecanoyl-CoA + CoA in the cytosol. Lauroyl-CoA:acetyl-CoA C-acyltransferase (EC 2.3.1.16), encoded by WP_117597616.1 or WP_117597616.1.